2047.689 (emmamglass/Bacterial_Pathogens_GENRE_Database): Tryptophan metabolism
Organism: Rothia dentocariosa
8 reactions and 9 genes.
The model file names no subsystems; reactions are grouped by the subsystem or pathway that their identifiers have in BiGG, VMH, KEGG or MetaCyc, so a group may be only a fragment of its pathway.
Identifiers like lagg:B0E33_10030 are KEGG genes, often of other species, which seem to stand in for this genome's matching genes.

reaction | equation | compartment | EC | gene rule | PMID
rxn38702_c: Indole Acetamide Hydrolase | Indole-3-acetamide + H2O => Indoleacetate + NH3 | cytosol | 3.5.1.4 | lagg:B0E33_10030 or fbt:D770_25305 | -
rxn31901_c: Indole-3-acetaldehyde:NAD+ oxidoreductase | Indoleacetaldehyde + H2O + NAD <=> NADH + 2 H+ + Indoleacetate | cytosol | 1.2.1.3 | sld:T261_0279 or rdn:HMPREF0733_11439 | -
rxn33618_c: 2-Oxoadipate Dehydrogenase Complex | NAD + CoA + 2-Oxoadipate <=> Glutaryl-CoA + NADH + CO2 | cytosol | 1.2.4.2, 1.8.1.4, 2.3.1.61 | rdn:HMPREF0733_10027 | -
rxn33432_c: 5-Hydroxyindoleacetaldehyde:NAD+ oxidoreductase | 5-Hydroxyindoleacetaldehyde + H2O + NAD <=> 5-Hydroxyindoleacetate + NADH + 2 H+ | cytosol | 1.2.1.3 | sld:T261_0279 or rdn:HMPREF0733_11439 | -
rxn11962_c: Hydorogen-peroxide:hydrogen-peroxide oxidoreductase | 2 3-Hydroxyanthranilate + 4 O2 => 2 O2- + Cinnavalininate + 2 H2O2 + 2 H+ | cytosol | 1.11.1.21, 1.11.1.6 | rdn:HMPREF0733_10397 or rsa:RSal33209_0845 | -
rxn02743_c: 2-Aminomuconate Aminohydrolase | o-Aminomuconate + H2O => 4-Oxalocrotonate + NH3 | cytosol | 3.5.99.5 | sufl:FIL70_14010 | -
rxn02084_c: Acetyl-CoA:aralkylamine N-acetyltransferase | Serotonin + Acetyl-CoA => N-Acetylserotonin + CoA + H+ | cytosol | 2.3.1.87 | hao:PCC7418_3859 | -
rxn15765_c: R08609 | indol => Indoleacetate | cytosol | 2.5.1.- | - | -

Genes: lagg:B0E33_10030, fbt:D770_25305, rdn:HMPREF0733_10027, sld:T261_0279, rdn:HMPREF0733_11439, rdn:HMPREF0733_10397, rsa:RSal33209_0845, sufl:FIL70_14010, hao:PCC7418_3859